# Biosynthesis of siderophore group nonribosomal peptides - Bacillus amyloliquefaciens IT-45
KEGG pathway bami01053
Organism: Bacillus amyloliquefaciens IT-45 (Prokaryotes > Bacteria > Bacilli > Bacillus)
Projected from a reference pathway through KEGG orthologs, so not all of it need apply to this organism.
Class: Metabolism > Metabolism of terpenoids and polyketides

Reactions:
* Chorismate <=> Isochorismate (R01717, EC 5.4.4.2). Catalysed by isochorismate synthase: KSO_004625; menaquinone-specific isochorismate synthase: KSO_005165.
* Isochorismate => (2S,3S)-2,3-Dihydro-2,3-dihydroxybenzoate. Isochorismate + H2O <=> (2S,3S)-2,3-Dihydro-2,3-dihydroxybenzoate + Pyruvate (R03037, EC 3.3.2.1). Catalysed by bifunctional isochorismate lyase / aryl carrier protein: KSO_004635.
* (2S,3S)-2,3-Dihydro-2,3-dihydroxybenzoate => 2,3-Dihydroxybenzoate. (2S,3S)-2,3-Dihydro-2,3-dihydroxybenzoate + NAD+ <=> 2,3-Dihydroxybenzoate + NADH + H+ (R01505, EC 1.3.1.28). Catalysed by 2,3-dihydro-2,3-dihydroxybenzoate dehydrogenase: KSO_004620.
* 2,3-Dihydroxybenzoate => Enterochelin. 6 ATP + 3 2,3-Dihydroxybenzoate + 3 L-Serine <=> Enterochelin + 6 AMP + 6 Diphosphate (R07644, EC 6.3.2.14). Catalysed by bifunctional isochorismate lyase / aryl carrier protein: KSO_004635; 2,3-dihydroxybenzoate---[aryl-carrier protein] ligase: KSO_004630.

Other genes on the map:
* KSO_004640: siderophore 2,3-dihydroxybenzoate/bacillibactin synthesis [K04780; EC 6.2.1.66]
